AGORA2 Shigella dysenteriae 1617: Sulfur metabolism
Organism: Shigella dysenteriae 1617
6 reactions and 8 genes.

1. Sulfate adenyltransferase (SADT2), EC 2.7.7.4
   ATP + GTP + H2O + sulfate -> 5-adenylyl sulfate(2-) + GDP + phosphate + Diphosphate  (cytosol)
   Genes: SD1617_RS12615 and SD1617_RS12610

2. Taurine dioxygenase (TAUDO), EC 1.14.11.17
   2-Oxoglutarate + O2 + Taurine -> Aminoacetaldehyde + CO2 + H+ + Sulfite + Succinate  (cytosol)
   Genes: SD1617_RS11855

3. sulfite reductase (NADPH2) (SULRi), EC 1.8.1.2
   5 H+ + 3 NADPH + Sulfite -> 3 H2O + Hydrogen sulfide + 3 NADP+  (cytosol)
   Genes: 754093.3.2842_15.peg or 754093.3.2843_14.peg

4. Thiosulfate Sulfurtransferase (THSFST), EC 2.8.1.1
   hydrogen cyanide + thiosulfate(2-) <-> H+ + Sulfite + thiocyanate  (cytosol)
   Genes: SD1617_RS11055

5. AMP,sulfite:thioredoxin-disulfide oxidoreductase(adenosine-5-phosphosulfate-forming) (PAAMOR), EC 1.8.4.10
   H2O + Phosphoadenosine phosphosulfate + Reduced thioredoxin -> AMP + 2 H+ + phosphate + Sulfite + Oxidized thioredoxin  (cytosol)
   Genes: unknown gene and SD1617_RS12555

6. Thioredoxin reductase (EC 1.8.1.9) (TRDRr)
   H+ + NADPH + Oxidized thioredoxin <-> NADP+ + Reduced thioredoxin  (cytosol)
   Genes: SD1617_RS02305

Genes: SD1617_RS12555, SD1617_RS12615, SD1617_RS12610, 754093.3.2842_15.peg, 754093.3.2843_14.peg, SD1617_RS11855, SD1617_RS11055, SD1617_RS02305